Organism: Homo sapiens
Category: Metabolic

Description:
A triglyceride (TG, triacylglycerol, TAG, or triacylglyceride) is an ester derived from glycerol and three fatty acids. Triglycerides are the main constituents of body fat in humans and other animals, as well as vegetable fat. They are also present in the blood to enable the bidirectional transference of adipose fat and blood glucose from the liver, and are a major component of human skin oils. (Wikipedia) De novo biosynthesis of triglycerides is also known as the phosphatidic acid pathway, and it is mainly associated with the liver and adipose tissue. All membrane-localized enzymes are coloured dark green in the image. First, dihydroxyacetone phosphate (or glycerone phosphate) from glycolysis is used by the cytosolic enzyme glycerol-3-phosphate dehydrogenase [NAD(+)] to synthesize sn-glycerol 3-phosphate. Second, the mitochondrial outer membrane enzyme glycerol-3-phosphate acyltransferase esterifies an acyl-group to the sn-1 position of sn-glycerol 3-phosphate to form 1-acyl-sn-glycerol 3-phosphate (lysophosphatidic acid or LPA). The next three steps are localized to the endoplasmic reticulum membrane. The enzyme 1-acyl-sn-glycerol-3-phosphate acyltransferase converts LPA into phosphatidic acid (1,2-diacyl-sn-glycerol 3-phosphate) by esterifying an acyl-group to the sn-2 position of the glycerol backbone. Next, magnesium-dependent phosphatidate phosphatase catalyzes the conversion of phosphatidic acid into diacylglycerol. Last, the enzyme diacylglycerol O-acyltransferase synthesizes triacylglycerol from diacylglycerol and a fatty acyl-CoA.

Steps:
1. NADH + Dihydroxyacetone phosphate + Hydrogen Ion => NAD + Glycerol 3-phosphate; catalysed by Glycerol-3-phosphate dehydrogenase [NAD(+)], cytoplasmic (GPD1)
2. Heneicosanoyl-CoA + Glycerol 3-phosphate => Coenzyme A + LPA(21:0/0:0); catalysed by Glycerol-3-phosphate acyltransferase 1, mitochondrial (GPAM)
3. LPA(21:0/0:0) + Isotridecanoyl-CoA => Coenzyme A + PA(21:0/i-13:0); catalysed by 1-acyl-sn-glycerol-3-phosphate acyltransferase alpha (AGPAT1)
4. PA(21:0/i-13:0) + Water => Phosphate + DG(21:0/i-13:0/0:0); catalysed by Phosphatidate phosphatase LPIN1 (LPIN1)
5. Isohexadecanoyl-CoA + DG(21:0/i-13:0/0:0) => Coenzyme A + TG(21:0/i-13:0/i-16:0); catalysed by Diacylglycerol O-acyltransferase 1 (DGAT1)

Linked pathways:
Glycolysis via Dihydroxyacetone phosphate

Proteins:
Glycerol-3-phosphate acyltransferase 1, mitochondrial (GPAM, Q9HCL2); Glycerol-3-phosphate dehydrogenase [NAD(+)], cytoplasmic (GPD1, P21695); 1-acyl-sn-glycerol-3-phosphate acyltransferase alpha (AGPAT1, Q99943); Diacylglycerol O-acyltransferase 1 (DGAT1, O75907); Phosphatidate phosphatase LPIN1 (LPIN1, Q14693)

Metabolites:
Coenzyme A; DG(21:0/i-13:0/0:0); Dihydroxyacetone phosphate; Glycerol 3-phosphate; Heneicosanoyl-CoA; Hydrogen Ion; Isohexadecanoyl-CoA; Isotridecanoyl-CoA; LPA(21:0/0:0); NAD; NADH; PA(21:0/i-13:0); Phosphate; TG(21:0/i-13:0/i-16:0); Water

References:
PMID 18238778, PMID 21873652, PMID 16214399, PMID 8944226, PMID 24549054, PMID 7772607, PMID 14702039, PMID 17974005

Pathway: De Novo Triacylglycerol Biosynthesis TG(21:0/i-13:0/i-16:0) (SMP0035713, PW036615)